Glycolysis / Gluconeogenesis in Roseburia intestinalis (metagenomic species pangenome msp_0017)
Subsystem of Gut microbiome atlas model msp_0017, a genome-scale metabolic model of Roseburia intestinalis (metagenomic species pangenome msp_0017). It holds 21 reactions.
The model file names no subsystems; reactions are grouped by the subsystem or pathway that their identifiers have in BiGG, VMH, KEGG or MetaCyc, so a group may be only a fragment of its pathway.

1. ATP:oxaloacetate carboxy-lyase (transphosphorylating) (rxn00247), EC 4.1.1.49
   ATP + Oxaloacetate + H+ → ADP + CO2 + Phosphoenolpyruvate  (cytosol)

2. ATP:pyruvate O2-phosphotransferase (rxn00148), EC 2.7.1.40
   ADP + Phosphoenolpyruvate → ATP + Pyruvate  (cytosol)

3. pyruvate:thiamin diphosphate acetaldehydetransferase (rxn00011), EC 1.2.4.1, 2.2.1.6, 4.1.1.1
   Pyruvate + TPP + H+ → CO2 + 2-Hydroxyethyl-ThPP  (cytosol)

4. (S)-Lactate:NAD+ oxidoreductase (rxn00499), EC 1.1.1.27
   NADH + Pyruvate + H+ → NAD + L-Lactate  (cytosol)

5. pyruvate:ferredoxin 2-oxidoreductase (CoA-acetylating) (rxn13974), EC 1.2.7.1
   CoA + Pyruvate + 2 Oxidizedferredoxin → CO2 + Acetyl-CoA + 2 H+ + 2 Reducedferredoxin  (cytosol)

6. acetyl-CoA:enzyme N6-(dihydrolipoyl)lysine S-acetyltransferase (rxn01871), EC 2.3.1.12
   Acetyl-CoA + Dihydrolipoamide ⇌ CoA + S-Acetyldihydrolipoamide  (cytosol)

7. 2-Phospho-D-glycerate hydro-lyase (rxn00459), EC 4.2.1.11
   2-Phospho-D-glycerate ⇌ H2O + Phosphoenolpyruvate  (cytosol)

8. Ethanol:NADP+ oxidoreductase (rxn00536), EC 1.1.1.2, 1.1.1.71
   NADP + Ethanol ⇌ NADPH + H+ + Acetaldehyde  (cytosol)

9. Ethanol:NAD+ oxidoreductase (rxn00543), EC 1.1.1.1, 1.1.1.71
   NAD + Ethanol ⇌ NADH + H+ + Acetaldehyde  (cytosol)

10. alpha-D-Glucose 1-phosphate 1,6-phosphomutase (rxn00704), EC 5.4.2.2, 5.4.2.5
   Glucose-1-phosphate ⇌ D-glucose-6-phosphate  (cytosol)

11. alpha-D-Glucose 6-phosphate ketol-isomerase (rxn01977), EC 5.1.3.15, 5.3.1.9
   D-glucose-6-phosphate ⇌ beta-D-Glucose 6-phosphate  (cytosol)

12. beta-D-Glucose 6-phosphate ketol-isomerase (rxn02380), EC 5.3.1.9
   beta-D-Glucose 6-phosphate ⇌ D-fructose-6-phosphate  (cytosol)

13. D-Glyceraldehyde-3-phosphate ketol-isomerase (rxn00747), EC 5.3.1.1
   Glyceraldehyde3-phosphate ⇌ Glycerone-phosphate  (cytosol)

14. D-Glyceraldehyde-3-phosphate:NAD+ oxidoreductase(phosphorylating) (rxn00781), EC 1.2.1.12, 1.2.1.13, 1.2.1.59
   NAD + Phosphate + Glyceraldehyde3-phosphate ⇌ NADH + 1,3-Bisphospho-D-glycerate  (cytosol)

15. ATP:3-phospho-D-glycerate 1-phosphotransferase (rxn01100), EC 2.7.2.3
   ADP + 1,3-Bisphospho-D-glycerate → ATP + H+ + 3-Phosphoglycerate  (cytosol)

16. 2-Phospho-D-glycerate 2,3-phosphomutase (rxn01106), EC 5.4.2.1, 5.4.2.4
   2-Phospho-D-glycerate ⇌ 3-Phosphoglycerate  (cytosol)

17. alpha-D-Glucose 1-epimerase (rxn01171), EC 5.1.3.3
   D-Glucose ⇌ beta-D-Glucose  (cytosol)

18. ATP:D-glucose 6-phosphotransferase (rxn01169), EC 2.7.1.1, 2.7.1.2
   ATP + beta-D-Glucose → ADP + beta-D-Glucose 6-phosphate  (cytosol)

19. Protein-N(pai)-phosphohistidine:sugar N(pai)-phosphotransferase (rxn06231), EC 2.7.1.69
   D-Glucose + H+ + Protein N-pros-phosphohistidine → D-glucose-6-phosphate + Protein histidine  (cytosol)

20. Protein-N(pai)-phosphohistidine:sugar N(pai)-phosphotransferase (rxn06678), EC 2.7.1.69
   H+ + Salicin + Protein N-pros-phosphohistidine → Salicin-6P + Protein histidine  (cytosol)

21. Protein-N(pai)-phosphohistidine:sugar N(pai)-phosphotransferase (rxn06860), EC 2.7.1.69
   H+ + Ursin + Protein N-pros-phosphohistidine → Arbutin-6P + Protein histidine  (cytosol)